# Cardiolipin Biosynthesis CL(i-12:0/i-24:0/i-13:0/a-25:0) (SMP0054745, PW055653)

Organism: Homo sapiens
Category: Disease

## Summary
Cardiolipin (CL) is an important component of the inner mitochondrial membrane where it constitutes about 20% of the total lipid composition. It is essential for the optimal function of numerous enzymes that are involved in mitochondrial energy metabolism. (Wikipedia) Cardiolipin biosynthesis occurs mainly in the mitochondria, but there also exists an alternative synthesis route for CDP-diacylglycerol that takes place in the endoplasmic reticulum. This second route may supplement this pathway. All membrane-localized enzymes are coloured dark green in the image. First, dihydroxyacetone phosphate (or glycerone phosphate) from glycolysis is used by the cytosolic enzyme glycerol-3-phosphate dehydrogenase [NAD(+)] to synthesize sn-glycerol 3-phosphate. Second, the mitochondrial outer membrane enzyme glycerol-3-phosphate acyltransferase esterifies an acyl-group to the sn-1 position of sn-glycerol 3-phosphate to form 1-acyl-sn-glycerol 3-phosphate (lysophosphatidic acid or LPA). Third, the enzyme 1-acyl-sn-glycerol-3-phosphate acyltransferase converts LPA into phosphatidic acid (PA or 1,2-diacyl-sn-glycerol 3-phosphate) by esterifying an acyl-group to the sn-2 position of the glycerol backbone. PA is then transferred to the inner mitochondrial membrane to continue cardiolipin synthesis. Fourth, magnesium-dependent phosphatidate cytidylyltransferase catalyzes the conversion of PA into CDP-diacylglycerol. Fifth, CDP-diacylglycerol--glycerol-3-phosphate 3-phosphatidyltransferase synthesizes phosphatidylglycerophosphate (PGP). Sixth, phosphatidylglycerophosphatase and protein-tyrosine phosphatase dephosphorylates PGP to form phosphatidylglycerol (PG). Last, cardiolipin synthase catalyzes the synthesis of cardiolipin by transferring a phosphatidyl group from a second CDP-diacylglycerol to PG. It requires a divalent metal cation cofactor. Newly synthesized cardiolipins undergo remodeling, a process carried out by the enzyme tafazzin. A mutated tafazzin gene disrupts this post-synthetic remodeling and causes Barth syndrome (BTHS), an X-linked human disease (PMID: 16973164). BTHS patients seem to lack acyl specificity and consequently, many potential cardiolipin species can exist (PMID: 16226238).

## Reactions and transport
1. NADH + Dihydroxyacetone phosphate + Hydrogen Ion => NAD + Glycerol 3-phosphate; catalyst: Glycerol-3-phosphate dehydrogenase [NAD(+)], cytoplasmic (GPD1)
2. Isododecanoyl-CoA + Glycerol 3-phosphate => Coenzyme A + LPA(i-12:0/0:0); catalyst: Glycerol-3-phosphate acyltransferase 1, mitochondrial (GPAM)
3. LPA(i-12:0/0:0) + Isotetracosanoyl-CoA => Coenzyme A + PA(i-12:0/i-24:0); catalyst: 1-acyl-sn-glycerol-3-phosphate acyltransferase epsilon (AGPAT5)
4. PA(i-12:0/i-24:0) + Cytidine triphosphate => CDP-DG(i-12:0/i-24:0) + Pyrophosphate; catalyst: Phosphatidate cytidylyltransferase 2 (CDS2); EC 2.7.7.41
5. CDP-DG(i-12:0/i-24:0) + Glycerol 3-phosphate => Cytidine monophosphate + PGP(i-12:0/i-24:0); catalyst: CDP-diacylglycerol--glycerol-3-phosphate 3-phosphatidyltransferase, mitochondrial (PGS1); EC 2.7.8.5
6. Water + PGP(i-12:0/i-24:0) => PG(i-12:0/i-24:0) + Phosphate; catalyst: Phosphatidylglycerophosphatase and protein-tyrosine phosphatase 1 (PTPMT1)
7. PG(i-12:0/i-24:0) + CDP-DG(i-13:0/a-25:0) => Cytidine monophosphate + CL(i-12:0/i-24:0/i-13:0/a-25:0); catalyst: Cardiolipin synthase (CRLS1)

## Linked pathways
Glycolysis via Dihydroxyacetone phosphate

## Proteins
Phosphatidate cytidylyltransferase 2 (CDS2, O95674); Cardiolipin synthase (CRLS1, Q9UJA2); CDP-diacylglycerol--glycerol-3-phosphate 3-phosphatidyltransferase, mitochondrial (PGS1, Q32NB8); Glycerol-3-phosphate acyltransferase 1, mitochondrial (GPAM, Q9HCL2); Glycerol-3-phosphate dehydrogenase [NAD(+)], cytoplasmic (GPD1, P21695); Phosphatidylglycerophosphatase and protein-tyrosine phosphatase 1 (PTPMT1, Q8WUK0); 1-acyl-sn-glycerol-3-phosphate acyltransferase epsilon (AGPAT5, Q9NUQ2)

## Metabolites
CDP-DG(i-12:0/i-24:0); CDP-DG(i-13:0/a-25:0); CL(i-12:0/i-24:0/i-13:0/a-25:0); Coenzyme A; Cytidine monophosphate; Cytidine triphosphate; Dihydroxyacetone phosphate; Glycerol 3-phosphate; Hydrogen Ion; Isododecanoyl-CoA; Isotetracosanoyl-CoA; LPA(i-12:0/0:0); NAD; NADH; PA(i-12:0/i-24:0); PG(i-12:0/i-24:0); PGP(i-12:0/i-24:0); Phosphate; Pyrophosphate; Water

## References
PMID 16678169, PMID 21173190, PMID 22409430, PMID 18238778, PMID 16460752, PMID 24549054, PMID 7772607, PMID 14702039, PMID 17974005